Brevinemataceae_MAG_01__testmultiplegenomes_RAST_fbamodel_SEED_model (TheMEMOLab/SalmonMicrobialGenomeAtlas_SMGA): Reactions with no subsystem
Organism: an organism or community that the file does not name
121 reactions and 77 genes.

reaction | equation | compartment | EC | gene rule | PMID
rxn08971_c0: NADH dehydrogenase (menaquinone-8 & 0 protons) | NADH + H+ + Menaquinone 8 → NAD + Menaquinol 8 | cytosol_0 | 1.6.5.3 | Brevinemataceae_MAG_01__testmultiplegenomes.RAST.CDS.798 | -
rxn08976_c0: quinone reductase | NADH + H+ + 2-Demethylmenaquinone 8 → NAD + 2-Demethylmenaquinol 8 | cytosol_0 | 1.6.5.2, 1.6.5.3 | Brevinemataceae_MAG_01__testmultiplegenomes.RAST.CDS.798 | -
rxn00558_c0: D glucose 6 phosphate aldose ketose isomerase | D-glucose-6-phosphate ⇌ D-fructose-6-phosphate | cytosol_0 | 5.3.1.9 | Brevinemataceae_MAG_01__testmultiplegenomes.RAST.CDS.97 | -
rxn00559_c0: D mannose 6 phosphate aldose ketose isomerase | D-mannose-6-phosphate ⇌ D-fructose-6-phosphate | cytosol_0 | 5.3.1.8 | Brevinemataceae_MAG_01__testmultiplegenomes.RAST.CDS.426 or Brevinemataceae_MAG_01__testmultiplegenomes.RAST.CDS.1046 | -
rxn05250_c0: FACOAL160(ISO) | ATP + CoA + fa6 → PPi + AMP + fa6coa | cytosol_0 | 6.2.1.3 | Brevinemataceae_MAG_01__testmultiplegenomes.RAST.CDS.1047 | -
rxn13783_c0: DNA replication | → DNA replication | cytosol_0 | - | ((Brevinemataceae_MAG_01__testmultiplegenomes.RAST.CDS.355 or Brevinemataceae_MAG_01__testmultiplegenomes.RAST.CDS.941 or Brevinemataceae_MAG_01__testmultiplegenomes.RAST.CDS.357 or Brevinemataceae_MAG_01__testmultiplegenomes.RAST.CDS.356) and Brevinemataceae_MAG_01__testmultiplegenomes.RAST.CDS.936 and Brevinemataceae_MAG_01__testmultiplegenomes.RAST.CDS.632 and (Brevinemataceae_MAG_01__testmultiplegenomes.RAST.CDS.991 or Brevinemataceae_MAG_01__testmultiplegenomes.RAST.CDS.40) and Brevinemataceae_MAG_01__testmultiplegenomes.RAST.CDS.592 and Brevinemataceae_MAG_01__testmultiplegenomes.RAST.CDS.1014) or Brevinemataceae_MAG_01__testmultiplegenomes.RAST.CDS.903 | -
bio1: GramNegativeBiomass auto biomass | 0.00280616 Calomide + 0.00280616 Sulfate + 0.00280616 Mg + 0.022626 TTP + 0.00280616 Putrescine + 0.00942216 dGTP + 0.00280616 NAD + 0.00280616 Riboflavin + 0.50987 Glycine + 0.219088 L-Glutamate + 0.120677 L-Tyrosine + DNA replication + 35.5403 H2O + 0.00280616 ACP + Protein biosynthesis + 0.00942216 dCTP + 0.285438 L-Lysine + 0.00280616 Tetrahydrofolate + 0.00280616 Ubiquinone-8 + 0.0311453 Phosphatidylglycerol dioctadecanoyl + 0.00280616 10-Formyltetrahydrofolate + 0.427934 L-Alanine + 0.00280616 Co2+ + 0.00280616 UDP-N-acetylglucosamine + 0.00280616 FMN + 0.184355 L-Proline + 0.135407 GTP + 0.00280616 Siroheme + 0.00280616 Fe2+ + 0.375389 L-Leucine + 0.241799 L-Isoleucine + 0.00280616 GSH + 0.00280616 FAD + RNA transcription + 0.00280616 5-Methyltetrahydrofolate + 0.00280616 BIOT + 0.00280616 Cu2+ + 0.00280616 fe3 + 0.00280616 Menaquinone 8 + 0.00280616 NADP + 0.154519 L-Phenylalanine + 0.127801 L-Methionine + 0.219088 L-Glutamine + 0.0311453 Stearoylcardiolipin (B. subtilis) + 0.0792636 L-Histidine + 0.179456 L-Serine + 0.00280616 Ca2+ + 0.352233 L-Valine + 0.0250106 core oligosaccharide lipid A + 0.00280616 CoA + 0.0472019 L-Tryptophan + 0.00280616 TPP + 0.211073 L-Threonine + 0.00280616 Cl- + 0.0908319 UTP + 0.022626 dATP + 0.0311453 phosphatidylethanolamine dioctadecanoyl + 0.00280616 Pyridoxal phosphate + 0.0841036 CTP + 0.00280616 Heme + 0.00280616 Spermidine + 0.200831 L-Aspartate + 0.0761465 L-Cysteine + 0.00280616 K+ + 0.00280616 S-Adenosyl-L-methionine + 0.0250106 Bactoprenyl diphosphate + 0.00280616 2-Demethylmenaquinone 8 + 0.00280616 Zn2+ + 0.00280616 Mn2+ + 0.200831 L-Asparagine + 0.0250106 Peptidoglycan polymer (n subunits) + 40.1102 ATP + 0.246697 L-Arginine → Biomass + 0.0250106 Peptidoglycan polymer (n-1 subunits) + 39.9972 Phosphate + 40 ADP + 0.484614 PPi + 0.00280616 Cobinamide + 40 H+ + 0.00280616 apo-ACP + 0.00280616 Dimethylbenzimidazole | cytosol_0 | - | - | -
rxn10199_c0: Peptidoglycan subunit synthesis | Undecaprenyl-diphospho-N-acetylmuramoyl--N-acetylglucosamine-L-ala-D-glu-meso-2-6-diaminopimeloyl-D-ala-D-ala + Peptidoglycan polymer (n-1 subunits) ⇌ Bactoprenyl diphosphate + Peptidoglycan polymer (n subunits) | cytosol_0 | - | Brevinemataceae_MAG_01__testmultiplegenomes.RAST.CDS.952 | -
rxn12637_c0: aminopeptidase | H2O + gly-asp-L ⇌ Glycine + L-Aspartate | cytosol_0 | 3.4.13.18 | Brevinemataceae_MAG_01__testmultiplegenomes.RAST.CDS.635 | -
rxn12846_c0: Gly-Phe aminopeptidase | H2O + Gly-Phe ⇌ Glycine + L-Phenylalanine | cytosol_0 | 3.4.11.2 | Brevinemataceae_MAG_01__testmultiplegenomes.RAST.CDS.635 | -
rxn12641_c0: aminopeptidase | H2O + L-alanylglycine ⇌ Glycine + L-Alanine | cytosol_0 | 3.4.13.18 | Brevinemataceae_MAG_01__testmultiplegenomes.RAST.CDS.635 | -
rxn12847_c0: Gly-Try aminopeptidase | H2O + Gly-Tyr ⇌ Glycine + L-Tyrosine | cytosol_0 | 3.4.11.2 | Brevinemataceae_MAG_01__testmultiplegenomes.RAST.CDS.635 | -
rxn12646_c0: aminopeptidase | H2O + Gly-Gln ⇌ Glycine + L-Glutamine | cytosol_0 | 3.4.13.18 | Brevinemataceae_MAG_01__testmultiplegenomes.RAST.CDS.635 | -
rxn12844_c0: Gly-Cys aminopeptidase | H2O + Gly-Cys ⇌ Glycine + L-Cysteine | cytosol_0 | 3.4.11.2 | Brevinemataceae_MAG_01__testmultiplegenomes.RAST.CDS.635 | -
rxn12634_c0: methionyl aminopeptidase | H2O + gly-glu-L ⇌ L-Glutamate + Glycine | cytosol_0 | - | Brevinemataceae_MAG_01__testmultiplegenomes.RAST.CDS.635 | -
rxn01210_c0: 10-Formyltetrahydrofolate:L-glutamate ligase (ADP-forming) | ATP + L-Glutamate + 10-Formyltetrahydrofolate → ADP + Phosphate + H+ + 10-Formyl-THF-L-glutamate | cytosol_0 | 6.3.2.12, 6.3.2.17 | Brevinemataceae_MAG_01__testmultiplegenomes.RAST.CDS.725 and Brevinemataceae_MAG_01__testmultiplegenomes.RAST.CDS.725 | -
rxn12640_c0: methionyl aminopeptidase | H2O + ala-L-glu-L ⇌ L-Glutamate + L-Alanine | cytosol_0 | - | Brevinemataceae_MAG_01__testmultiplegenomes.RAST.CDS.635 | -
rxn12644_c0: methionyl aminopeptidase | H2O + ala-L-Thr-L ⇌ L-Alanine + L-Threonine | cytosol_0 | - | Brevinemataceae_MAG_01__testmultiplegenomes.RAST.CDS.635 | -
rxn12639_c0: aminopeptidase | H2O + Ala-Gln ⇌ L-Alanine + L-Glutamine | cytosol_0 | 3.4.13.18 | Brevinemataceae_MAG_01__testmultiplegenomes.RAST.CDS.635 | -
rxn12633_c0: aminopeptidase | H2O + ala-L-asp-L ⇌ L-Alanine + L-Aspartate | cytosol_0 | 3.4.13.18 | Brevinemataceae_MAG_01__testmultiplegenomes.RAST.CDS.635 | -
rxn12642_c0: aminopeptidase | H2O + Ala-His ⇌ L-Alanine + L-Histidine | cytosol_0 | 3.4.13.18 | Brevinemataceae_MAG_01__testmultiplegenomes.RAST.CDS.635 | -
rxn12636_c0: methionyl aminopeptidase | H2O + H+ + met-L-ala-L ⇌ L-Alanine + L-Methionine | cytosol_0 | - | Brevinemataceae_MAG_01__testmultiplegenomes.RAST.CDS.635 | -
rxn12635_c0: aminopeptidase | H2O + Gly-Met ⇌ Glycine + L-Methionine | cytosol_0 | 3.4.13.18 | Brevinemataceae_MAG_01__testmultiplegenomes.RAST.CDS.635 | -
rxn12845_c0: Gly-Leu aminopeptidase | H2O + Gly-Leu ⇌ Glycine + L-Leucine | cytosol_0 | 3.4.11.2 | Brevinemataceae_MAG_01__testmultiplegenomes.RAST.CDS.635 | -
rxn12645_c0: methionyl aminopeptidase | H2O + gly-asn-L ⇌ Glycine + L-Asparagine | cytosol_0 | - | Brevinemataceae_MAG_01__testmultiplegenomes.RAST.CDS.635 | -
rxn10262_c0: isopentadecanoyl-CDPdiacylglycerol:sn-glycerol-3-phosphate 3-phosphatidyltransferase | Glycerol-3-phosphate + CDP-1,2-diisopentadecanoylglycerol ⇌ CMP + Diisopentadecanoylphosphatidylglycerophosphate | cytosol_0 | 2.7.8.5 | Brevinemataceae_MAG_01__testmultiplegenomes.RAST.CDS.660 | -
rxn05401_c0: 13-methyl-3-oxo-tetra-decanoyl-ACP:NADP+ oxidoreductase | NADPH + H+ + 13-methyl-3-oxo-tetra-decanoyl-ACP ⇌ NADP + 13-methyl-3-hydroxy-tetra-decanoyl-ACP | cytosol_0 | 1.1.1.0 | Brevinemataceae_MAG_01__testmultiplegenomes.RAST.CDS.1012 | -
rxn05418_c0: 8-methyl-3-oxo-nonanoyl-ACP:NADP+ oxidoreductase | NADPH + H+ + 8-methyl-3-oxo-nonanoyl-ACP ⇌ NADP + 8-methyl-3-hydroxy-nonanoyl-ACP | cytosol_0 | 1.1.1.0 | Brevinemataceae_MAG_01__testmultiplegenomes.RAST.CDS.1012 | -
rxn10060_c0: NAD kinase (dTTP) | NAD + TTP → NADP + H+ + dTDP | cytosol_0 | 2.7.1.23 | Brevinemataceae_MAG_01__testmultiplegenomes.RAST.CDS.778 | -
rxn12638_c0: methionyl aminopeptidase | H2O + gly-pro-L → Glycine + L-Proline | cytosol_0 | - | Brevinemataceae_MAG_01__testmultiplegenomes.RAST.CDS.635 | -
rxn05248_c0: FACOAL150(anteiso) | ATP + CoA + fa4 → PPi + AMP + fa4coa | cytosol_0 | 6.2.1.3 | Brevinemataceae_MAG_01__testmultiplegenomes.RAST.CDS.1047 | -
rxn10263_c0: anteisopentadecanoyl-CDPdiacylglycerol:sn-glycerol-3-phosphate 3-phosphatidyltransferase | Glycerol-3-phosphate + CDP-1,2-dianteisopentadecanoylglycerol ⇌ CMP + Dianteisopentadecanoylphosphatidylglycerophosphate | cytosol_0 | 2.7.8.5 | Brevinemataceae_MAG_01__testmultiplegenomes.RAST.CDS.660 | -
rxn09111_c0: Phosphatidylglycerol synthase (n-C16:0) | Glycerol-3-phosphate + CDP-1,2-dihexadecanoylglycerol ⇌ CMP + Phosphatidylglycerophosphate dihexadecanoyl | cytosol_0 | 2.7.8.5 | Brevinemataceae_MAG_01__testmultiplegenomes.RAST.CDS.660 | -
rxn05410_c0: 4-methyl-3-oxo-pentanoyl-ACP:NADP+ oxidoreductase | NADPH + H+ + 4-methyl-3-oxo-pentanoyl-ACP ⇌ NADP + 4-methyl-3-hydroxy-pentanoyl-ACP | cytosol_0 | 1.1.1.0 | Brevinemataceae_MAG_01__testmultiplegenomes.RAST.CDS.1012 | -
rxn09114_c0: Phosphatidylglycerol synthase (n-C18:1) | Glycerol-3-phosphate + CDP-1,2-dioctadec-11-enoylglycerol ⇌ CMP + Phosphatidylglycerophosphate dioctadec-11-enoyl | cytosol_0 | 2.7.8.5 | Brevinemataceae_MAG_01__testmultiplegenomes.RAST.CDS.660 | -
rxn05422_c0: 10-methyl-3-oxo-undecanoyl-ACP:NADP+ oxidoreductase | NADPH + H+ + 10-methyl-3-oxo-undecanoyl-ACP ⇌ NADP + 10-methyl-3-hydroxy-undecanoyl-ACP | cytosol_0 | 1.1.1.0 | Brevinemataceae_MAG_01__testmultiplegenomes.RAST.CDS.1012 | -
rxn05385_c0: 5-methyl-3-oxo-hexanoyl-ACP:NADP+ oxidoreductase | NADPH + H+ + 5-methyl-3-oxo-hexanoyl-ACP ⇌ NADP + 5-methyl-3-hydroxy-hexanoyl-ACP | cytosol_0 | 1.1.1.0 | Brevinemataceae_MAG_01__testmultiplegenomes.RAST.CDS.1012 | -
rxn06673_c0: Acetyl-CoA:carbon-dioxide ligase (ADP-forming) | Acetyl-CoA + Carboxybiotin-carboxyl-carrier protein → Malonyl-CoA + Holo-[carboxylase] | cytosol_0 | 6.4.1.2 | Brevinemataceae_MAG_01__testmultiplegenomes.RAST.CDS.224 and Brevinemataceae_MAG_01__testmultiplegenomes.RAST.CDS.9 | -
rxn13784_c0: RNA transcription | → RNA transcription | cytosol_0 | - | Brevinemataceae_MAG_01__testmultiplegenomes.RAST.CDS.907 and (Brevinemataceae_MAG_01__testmultiplegenomes.RAST.CDS.367 or Brevinemataceae_MAG_01__testmultiplegenomes.RAST.CDS.268) | -
rxn10264_c0: isohexadecanoyl-CDPdiacylglycerol:sn-glycerol-3-phosphate 3-phosphatidyltransferase | Glycerol-3-phosphate + CDP-1,2-diisohexadecanoylglycerol ⇌ CMP + Diisohexadecanoylphosphatidylglycerophosphate | cytosol_0 | 2.7.8.5 | Brevinemataceae_MAG_01__testmultiplegenomes.RAST.CDS.660 | -
rxn05389_c0: 7-methyl-3-oxo-octanoyl-ACP:NADP+ oxidoreductase | NADPH + H+ + 7-methyl-3-oxo-octanoyl-ACP ⇌ NADP + 7-methyl-3-hydroxy-octanoyl-ACP | cytosol_0 | 1.1.1.0 | Brevinemataceae_MAG_01__testmultiplegenomes.RAST.CDS.1012 | -
rxn05735_c0: aldehyde dehydrogenase (aminoacetaldehyde, NAD) | H2O + NAD + Aminoacetaldehyde → NADH + Glycine + 2 H+ | cytosol_0 | - | Brevinemataceae_MAG_01__testmultiplegenomes.RAST.CDS.944 or Brevinemataceae_MAG_01__testmultiplegenomes.RAST.CDS.943 | -
rxn12643_c0: aminopeptidase | H2O + Ala-Leu → L-Alanine + L-Leucine | cytosol_0 | 3.4.13.18 | Brevinemataceae_MAG_01__testmultiplegenomes.RAST.CDS.635 | -
rxn05251_c0: FACOAL170(anteiso) | ATP + CoA + fa12 → PPi + AMP + fa12coa | cytosol_0 | 6.2.1.3 | Brevinemataceae_MAG_01__testmultiplegenomes.RAST.CDS.1047 | -
rxn13782_c0: Protein biosynthesis | → Protein biosynthesis | cytosol_0 | - | (Brevinemataceae_MAG_01__testmultiplegenomes.RAST.CDS.25 and Brevinemataceae_MAG_01__testmultiplegenomes.RAST.CDS.330 and Brevinemataceae_MAG_01__testmultiplegenomes.RAST.CDS.309 and Brevinemataceae_MAG_01__testmultiplegenomes.RAST.CDS.331 and Brevinemataceae_MAG_01__testmultiplegenomes.RAST.CDS.496 and Brevinemataceae_MAG_01__testmultiplegenomes.RAST.CDS.332 and Brevinemataceae_MAG_01__testmultiplegenomes.RAST.CDS.26 and Brevinemataceae_MAG_01__testmultiplegenomes.RAST.CDS.790 and Brevinemataceae_MAG_01__testmultiplegenomes.RAST.CDS.673 and Brevinemataceae_MAG_01__testmultiplegenomes.RAST.CDS.760 and Brevinemataceae_MAG_01__testmultiplegenomes.RAST.CDS.543 and Brevinemataceae_MAG_01__testmultiplegenomes.RAST.CDS.611 and Brevinemataceae_MAG_01__testmultiplegenomes.RAST.CDS.422 and Brevinemataceae_MAG_01__testmultiplegenomes.RAST.CDS.980 and Brevinemataceae_MAG_01__testmultiplegenomes.RAST.CDS.431 and Brevinemataceae_MAG_01__testmultiplegenomes.RAST.CDS.758 and Brevinemataceae_MAG_01__testmultiplegenomes.RAST.CDS.421 and Brevinemataceae_MAG_01__testmultiplegenomes.RAST.CDS.432 and Brevinemataceae_MAG_01__testmultiplegenomes.RAST.CDS.392 and Brevinemataceae_MAG_01__testmultiplegenomes.RAST.CDS.1021 and Brevinemataceae_MAG_01__testmultiplegenomes.RAST.CDS.735 and Brevinemataceae_MAG_01__testmultiplegenomes.RAST.CDS.581 and Brevinemataceae_MAG_01__testmultiplegenomes.RAST.CDS.423 and Brevinemataceae_MAG_01__testmultiplegenomes.RAST.CDS.711 and Brevinemataceae_MAG_01__testmultiplegenomes.RAST.CDS.329 and Brevinemataceae_MAG_01__testmultiplegenomes.RAST.CDS.738 and Brevinemataceae_MAG_01__testmultiplegenomes.RAST.CDS.605 and Brevinemataceae_MAG_01__testmultiplegenomes.RAST.CDS.669 and Brevinemataceae_MAG_01__testmultiplegenomes.RAST.CDS.1042 and Brevinemataceae_MAG_01__testmultiplegenomes.RAST.CDS.282 and Brevinemataceae_MAG_01__testmultiplegenomes.RAST.CDS.541 and Brevinemataceae_MAG_01__testmultiplegenomes.RAST.CDS.333 and Brevinemataceae_MAG_01__testmultiplegenomes.RAST.CDS.938 and Brevinemataceae_MAG_01__testmultiplegenomes.RAST.CDS.557 and Brevinemataceae_MAG_01__testmultiplegenomes.RAST.CDS.893 and Brevinemataceae_MAG_01__testmultiplegenomes.RAST.CDS.446 and Brevinemataceae_MAG_01__testmultiplegenomes.RAST.CDS.482) or Brevinemataceae_MAG_01__testmultiplegenomes.RAST.CDS.596 | -
rxn05430_c0: 14-methyl-3-oxo-pentadecanoyl-ACP:NADP+ oxidoreductase | NADPH + H+ + 14-methyl-3-oxo-pentadecanoyl-ACP ⇌ NADP + 14-methyl-3-hydroxy-pentadecanoyl-ACP | cytosol_0 | 1.1.1.0 | Brevinemataceae_MAG_01__testmultiplegenomes.RAST.CDS.1012 | -
rxn05364_c0: 6-methyl-3-oxo-octanoyl-ACP:NADP+ oxidoreductase | NADPH + H+ + 6-methyl-3-oxo-octanoyl-ACP ⇌ NADP + 6-methyl-3-hydroxy-octanoyl-ACP | cytosol_0 | 1.1.1.0 | Brevinemataceae_MAG_01__testmultiplegenomes.RAST.CDS.1012 | -
rxn05734_c0: aldehyde dehydrogenase (glyoxylate, NAD) | H2O + NAD + Glyoxalate ⇌ NADH + 2 H+ + Oxalate | cytosol_0 | - | Brevinemataceae_MAG_01__testmultiplegenomes.RAST.CDS.944 or Brevinemataceae_MAG_01__testmultiplegenomes.RAST.CDS.943 | -
rxn08073_c0: N-Acetyl-D-glucosamine(anhydrous)N-Acetylmuramyl-tripeptide amidase | H2O + N-Acetyl-D-glucosamine(anhydrous)N-Acetylmuramyl-tripeptide ⇌ L-alanine-D-glutamate-meso-2,6-diaminoheptanedioate + N-Acetyl-D-glucosamine(anhydrous)N-Acetylmuramic acid | cytosol_0 | - | Brevinemataceae_MAG_01__testmultiplegenomes.RAST.CDS.788 | -
rxn08123_c0: anhydrous-N-Acetylmuramyl-tripeptide amidase | H2O + 1,6-anhydrous-N-Acetylmuramyl-tripeptide ⇌ L-alanine-D-glutamate-meso-2,6-diaminoheptanedioate + 1,6-anhydrous-N-Acetylmuramate | cytosol_0 | - | Brevinemataceae_MAG_01__testmultiplegenomes.RAST.CDS.788 | -
rxn08124_c0: anhydrous-N-Acetylmuramyl-tetrapeptide amidase | H2O + 1,6-anhydrous-N-Acetylmuramyl-tetrapeptide ⇌ L-alanine-D-glutamate-meso-2,6-diaminoheptanedioate-D-alanine + 1,6-anhydrous-N-Acetylmuramate | cytosol_0 | - | Brevinemataceae_MAG_01__testmultiplegenomes.RAST.CDS.788 | -
rxn05376_c0: 12-methyl-3-oxo-tetra-decanoyl-ACP:NADP+ oxidoreductase | NADPH + H+ + 12-methyl-3-oxo-tetra-decanoyl-ACP ⇌ NADP + 12-methyl-3-hydroxy-tetra-decanoyl-ACP | cytosol_0 | 1.1.1.0 | Brevinemataceae_MAG_01__testmultiplegenomes.RAST.CDS.1012 | -
rxn05380_c0: 14-methyl-3-oxo-hexa-decanoyl-ACP:NADP+ oxidoreductase | NADPH + H+ + 14-methyl-3-oxo-hexa-decanoyl-ACP ⇌ NADP + 14-methyl-3-hydroxy-hexa-decanoyl-ACP | cytosol_0 | 1.1.1.0 | Brevinemataceae_MAG_01__testmultiplegenomes.RAST.CDS.1012 | -
rxn00066_c0: NADH:hydrogen-peroxide oxidoreductase | NADH + H2O2 + H+ → 2 H2O + NAD | cytosol_0 | 1.11.1.1 | Brevinemataceae_MAG_01__testmultiplegenomes.RAST.CDS.1062 | -
rxn09450_c0: fatty-acid--CoA ligase (hexadecenoate), peroxisomal | ATP + CoA + hexadecenoate → PPi + AMP + Hexadecenoyl-CoA | cytosol_0 | - | Brevinemataceae_MAG_01__testmultiplegenomes.RAST.CDS.1047 | -
rxn05397_c0: 11-methyl-3-oxo-dodecanoyl-ACP:NADP+ oxidoreductase | NADPH + H+ + 11-methyl-3-oxo-dodecanoyl-ACP ⇌ NADP + 11-methyl-3-hydroxy-dodecanoyl-ACP | cytosol_0 | 1.1.1.0 | Brevinemataceae_MAG_01__testmultiplegenomes.RAST.CDS.1012 | -
rxn05405_c0: 15-methyl-3-oxo-hexa-decanoyl-ACP:NADP+ oxidoreductase | NADPH + H+ + 15-methyl-3-oxo-hexa-decanoyl-ACP ⇌ NADP + 15-methyl-3-hydroxy-hexa-decanoyl-ACP | cytosol_0 | 1.1.1.0 | Brevinemataceae_MAG_01__testmultiplegenomes.RAST.CDS.1012 | -
rxn05460_c0: 3-Oxooctodecanoyl-ACP:malonyl-[acyl-carrier-protein] C-acyltransferase (decarboxylating) | hexadecanoyl-acp + Malonyl-acyl-carrierprotein- → CO2 + ACP + 3-Oxooctodecanoyl-ACP | cytosol_0 | 2.3.1.0 | Brevinemataceae_MAG_01__testmultiplegenomes.RAST.CDS.906 | -
rxn08017_c0: acyl-[acyl-carrier-protein] synthetase  (n-C16:1) | ATP + ACP + hexadecenoate → PPi + AMP + 2 H+ + Hexadecenoyl-ACP | cytosol_0 | 6.2.1.20 | Brevinemataceae_MAG_01__testmultiplegenomes.RAST.CDS.926 | -
rxn08020_c0: laurate acyl carrier protein ligase | ATP + ddca + ACP → PPi + AMP + H+ + Dodecanoyl-ACP | cytosol_0 | 6.2.1.20 | Brevinemataceae_MAG_01__testmultiplegenomes.RAST.CDS.926 | -
rxn08546_c0: glycerol-3-phosphate acyltransferase (C12:0) | Glycerol-3-phosphate + Dodecanoyl-ACP → ACP + 1-dodecanoyl-sn-glycerol 3-phosphate | cytosol_0 | 2.3.1.15 | Brevinemataceae_MAG_01__testmultiplegenomes.RAST.CDS.926 | -
rxn08015_c0: acyl-[acyl-carrier-protein] synthetase  (n-C14:1) | ATP + ACP + tetradecenoate → PPi + AMP + 2 H+ + Tetradecenoyl-ACP | cytosol_0 | 6.2.1.20 | Brevinemataceae_MAG_01__testmultiplegenomes.RAST.CDS.926 | -
rxn08548_c0: glycerol-3-phosphate acyltransferase (C14:1) | 2 H+ + Glycerol-3-phosphate + Tetradecenoyl-ACP → ACP + 1-tetradec-7-enoyl-sn-glycerol 3-phosphate | cytosol_0 | 2.3.1.15 | Brevinemataceae_MAG_01__testmultiplegenomes.RAST.CDS.926 | -
rxn05457_c0: Acyl carrier protein acetyltransferase | ACP + Myristoyl-CoA → CoA + Myristoyl-ACP | cytosol_0 | - | unknown gene | -
rxn05461_c0: 3-Hydroxyoctodecanoyl-ACP:NADP+ oxidoreductase | NADPH + H+ + 3-Oxooctodecanoyl-ACP ⇌ NADP + 3-Hydroxyoctodecanoyl-ACP | cytosol_0 | 1.1.1.0 | Brevinemataceae_MAG_01__testmultiplegenomes.RAST.CDS.1012 or Brevinemataceae_MAG_01__testmultiplegenomes.RAST.CDS.905 | -
rxn04132_c0: rxn04132 | H2O + 5-Hydroxyisourate → CO2 + H+ + (R)-Allantoin | cytosol_0 | - | unknown gene | -
rxn09110_c0: Phosphatidylglycerol synthase (n-C14:1) | Glycerol-3-phosphate + CDP-1,2-ditetradec-7-enoylglycerol ⇌ CMP + Phosphatidylglycerophosphate ditetradec-7-enoyl | cytosol_0 | 2.7.8.5 | Brevinemataceae_MAG_01__testmultiplegenomes.RAST.CDS.660 | -
rxn05393_c0: 9-methyl-3-oxo-decanoyl-ACP:NADP+ oxidoreductase | NADPH + H+ + 9-methyl-3-oxo-decanoyl-ACP ⇌ NADP + 9-methyl-3-hydroxy-decanoyl-ACP | cytosol_0 | 1.1.1.0 | Brevinemataceae_MAG_01__testmultiplegenomes.RAST.CDS.1012 | -
rxn05247_c0: FACOAL140(ISO) | ATP + CoA + fa1 → PPi + AMP + fa1coa | cytosol_0 | 6.2.1.3 | Brevinemataceae_MAG_01__testmultiplegenomes.RAST.CDS.1047 | -
rxn05252_c0: FACOAL170(ISO) | ATP + CoA + fa11 → PPi + AMP + fa11coa | cytosol_0 | 6.2.1.3 | Brevinemataceae_MAG_01__testmultiplegenomes.RAST.CDS.1047 | -
rxn05249_c0: FACOAL150(ISO) | ATP + CoA + fa3 → PPi + AMP + fa3coa | cytosol_0 | 6.2.1.3 | Brevinemataceae_MAG_01__testmultiplegenomes.RAST.CDS.1047 | -
rxn10260_c0: anteisoheptadecanoyl-CDPdiacylglycerol:sn-glycerol-3-phosphate 3-phosphatidyltransferase | Glycerol-3-phosphate + CDP-1,2-dianteisoheptadecanoylglycerol ⇌ CMP + Dianteisoheptadecanoylphosphatidylglycerophosphate | cytosol_0 | 2.7.8.5 | Brevinemataceae_MAG_01__testmultiplegenomes.RAST.CDS.660 | -
rxn09109_c0: Phosphatidylglycerol synthase (n-C14:0) | Glycerol-3-phosphate + CDP-1,2-ditetradecanoylglycerol ⇌ CMP + Phosphatidylglycerophosphate ditetradecanoyl | cytosol_0 | 2.7.8.5 | Brevinemataceae_MAG_01__testmultiplegenomes.RAST.CDS.660 | -
rxn10259_c0: isoheptadecanoyl-CDPdiacylglycerol:sn-glycerol-3-phosphate 3-phosphatidyltransferase | Glycerol-3-phosphate + CDP-1,2-diisoheptadecanoylglycerol ⇌ CMP + Diisoheptadecanoylphosphatidylglycerophosphate | cytosol_0 | 2.7.8.5 | Brevinemataceae_MAG_01__testmultiplegenomes.RAST.CDS.660 | -
rxn05414_c0: 6-methyl-3-oxo-heptanoyl-ACP:NADP+ oxidoreductase | NADPH + H+ + 6-methyl-3-oxo-heptanoyl-ACP ⇌ NADP + 6-methyl-3-hydroxy-heptanoyl-ACP | cytosol_0 | 1.1.1.0 | Brevinemataceae_MAG_01__testmultiplegenomes.RAST.CDS.1012 | -
rxn08549_c0: glycerol-3-phosphate acyltransferase (C16:0) | 2 H+ + Glycerol-3-phosphate + Palmitoyl-ACP → ACP + 1-hexadecanoyl-sn-glycerol 3-phosphate | cytosol_0 | 2.3.1.15 | Brevinemataceae_MAG_01__testmultiplegenomes.RAST.CDS.926 | -
rxn04133_c0: rxn04133 | H2O + 5-Hydroxyisourate → CO2 + H+ + Allantoin | cytosol_0 | - | unknown gene | -
rxn05368_c0: 8-methyl-3-oxo-decanoyl-ACP:NADP+ oxidoreductase | NADPH + H+ + 8-methyl-3-oxo-decanoyl-ACP ⇌ NADP + 8-methyl-3-hydroxy-decanoyl-ACP | cytosol_0 | 1.1.1.0 | Brevinemataceae_MAG_01__testmultiplegenomes.RAST.CDS.1012 | -
rxn05360_c0: 4-methyl-3-oxo-hexanoyl-ACP:NADP+ oxidoreductase | NADPH + H+ + 4-methyl-3-oxo-hexanoyl-ACP ⇌ NADP + 4-methyl-3-hydroxy-hexanoyl-ACP | cytosol_0 | 1.1.1.0 | Brevinemataceae_MAG_01__testmultiplegenomes.RAST.CDS.1012 | -
rxn09296_c0: hydrogen peroxide reductase (thioredoxin) | H2O2 + trdrd → 2 H2O + trdox | cytosol_0 | 1.11.1.- | Brevinemataceae_MAG_01__testmultiplegenomes.RAST.CDS.876 | -
rxn10261_c0: isotetradecanoyl-CDPdiacylglycerol:sn-glycerol-3-phosphate 3-phosphatidyltransferase | Glycerol-3-phosphate + CDP-1,2-diisotetradecanoylglycerol ⇌ CMP + Diisotetradecanoylphosphatidylglycerophosphate | cytosol_0 | 2.7.8.5 | Brevinemataceae_MAG_01__testmultiplegenomes.RAST.CDS.660 | -
rxn09108_c0: Phosphatidylglycerol synthase (n-C12:0) | Glycerol-3-phosphate + CDP-1,2-didodecanoylglycerol ⇌ CMP + Phosphatidylglycerophosphate didodecanoyl | cytosol_0 | 2.7.8.5 | Brevinemataceae_MAG_01__testmultiplegenomes.RAST.CDS.660 | -
rxn05372_c0: 10-methyl-3-oxo-dodecanoyl-ACP:NADP+ oxidoreductase | NADPH + H+ + 10-methyl-3-oxo-dodecanoyl-ACP ⇌ NADP + 10-methyl-3-hydroxy-dodecanoyl-ACP | cytosol_0 | 1.1.1.0 | Brevinemataceae_MAG_01__testmultiplegenomes.RAST.CDS.1012 | -
rxn05426_c0: 12-methyl-3-oxo-tridecanoyl-ACP:NADP+ oxidoreductase | NADPH + H+ + 12-methyl-3-oxo-tridecanoyl-ACP ⇌ NADP + 12-methyl-3-hydroxy-tridecanoyl-ACP | cytosol_0 | 1.1.1.0 | Brevinemataceae_MAG_01__testmultiplegenomes.RAST.CDS.1012 | -
rxn09448_c0: fatty-acid--CoA ligase (octadecenoate) | ATP + CoA + octadecenoate → PPi + AMP + Octadecenoyl-CoA | cytosol_0 | - | Brevinemataceae_MAG_01__testmultiplegenomes.RAST.CDS.1047 | -
rxn09014_c0: Nucleoside triphosphate pyrophosphorylase (dttp) | H2O + TTP → PPi + 2 H+ + dTMP | cytosol_0 | 3.6.1.- | Brevinemataceae_MAG_01__testmultiplegenomes.RAST.CDS.198 | -
rxn09112_c0: Phosphatidylglycerol synthase (n-C16:1) | Glycerol-3-phosphate + CDP-1,2-dihexadec-9-enoylglycerol ⇌ CMP + Phosphatidylglycerophosphate dihexadec-9-enoyl | cytosol_0 | 2.7.8.5 | Brevinemataceae_MAG_01__testmultiplegenomes.RAST.CDS.660 | -
rxn08129_c0: Amylomaltase (maltohexaose) | Maltose + Maltohexaose ⇌ D-Glucose + Maltoheptaose | cytosol_0 | 2.4.1.25 | Brevinemataceae_MAG_01__testmultiplegenomes.RAST.CDS.752 | -
rxn42230_c0 | 2 ATP + Reduced-Flavoproteins + 2 Cbi(II) ⇌ 3 H+ + 2 Triphosphate + 2 Adenosyl cobinamide + Oxidized-Flavoproteins | cytosol_0 | 2.5.1.17 | Brevinemataceae_MAG_01__testmultiplegenomes.RAST.CDS.505 or Brevinemataceae_MAG_01__testmultiplegenomes.RAST.CDS.505 | -
rxn23589_c0: RXN-13329 | NH3 + Glyoxalate → H2O + Iminoglycine | cytosol_0 | - | unknown gene | -
rxn08502_e0: enterobactin Fe(III) binding (spontaneous) | Enterobactin + fe3 → Fe-enterochlin | extracellular_0 | - | unknown gene | -
rxn12224_c0: 2-octaprenyl-6-methoxyphenol hydroxylase | 2-Octaprenyl-6-methoxyphenol + O2 → 2-Octaprenyl-6-methoxy-1,4-benzoquinone + H2O | cytosol_0 | - | unknown gene | -
rxn09562_c0: guanylate kinase (GMP:dATP) | H+ + GMP + dATP → dADP + GDP | cytosol_0 | - | unknown gene | -
rxn08708_c0: LPS heptose kinase I (LPS core synthesis) | heptosyl-heptosyl-kdo2-lipidA + ATP → 4 H+ + ADP + phospho-heptosyl-heptosyl-kdo2-lipidA | cytosol_0 | - | unknown gene | -
rxn08712_c0: heptosyltransferase III (LPS core synthesis) | ADP-L-glycero-D-manno-heptose + phospho-heptosyl-heptosyl-kdo2-lipidA → ADP + heptosyl-phospho-heptosyl-heptosyl-kdo2-lipidA | cytosol_0 | - | unknown gene | -
rxn08709_c0: LPS heptose kinase II (LPS core synthesis) | ATP + heptosyl-phospho-heptosyl-heptosyl-kdo2-lipidA → phospho-heptosyl-phospho-heptosyl-heptosyl-kdo2-lipidA + H+ + ADP | cytosol_0 | - | unknown gene | -
rxn08954_c0: 3-deoxy-D-manno-octulosonic acid transferase III (LPS core biosynthesis) | CMP-KDO + phospho-heptosyl-phospho-heptosyl-heptosyl-kdo2-lipidA → H+ + kdo-phospho-heptosyl-phospho-heptosyl-heptosyl-kdo2-lipidA + CMP | cytosol_0 | - | unknown gene | -
rxn09225_c0: rhamnosyltransferase I (LPS core biosynthesis) | 4 H+ + kdo-phospho-heptosyl-phospho-heptosyl-heptosyl-kdo2-lipidA + dTDP-rhamnose → dTDP + inner core oligosaccharide lipid A | cytosol_0 | - | unknown gene | -
rxn08618_c0: glucosyltransferase I (LPS core synthesis) | UDP-glucose + inner core oligosaccharide lipid A → 4 H+ + glucosyl-inner core oligosaccharide lipid A + UDP | cytosol_0 | - | unknown gene | -
rxn08583_c0: galactosyltransferase I (LPS core synthesis) | UDP-glucose + glucosyl-inner core oligosaccharide lipid A → galactosyl-glucosyl-inner core oligosaccharide lipid A + UDP | cytosol_0 | - | unknown gene | -
rxn08619_c0: glucosyltransferase II (LPS core synthesis) | UDP-glucose + galactosyl-glucosyl-inner core oligosaccharide lipid A → glucosyl-galactosyl-glucosyl-inner core oligosaccharide lipid A + UDP | cytosol_0 | - | unknown gene | -
rxn08620_c0: glucosyltransferase III (LPS core synthesis) | UDP-glucose + glucosyl-galactosyl-glucosyl-inner core oligosaccharide lipid A → UDP + glucosyl-glucosyl-galactosyl-glucosyl-inner core oligosaccharide lipid A | cytosol_0 | - | unknown gene | -
rxn08713_c0: heptosyltransferase IV (LPS core synthesis) | glucosyl-glucosyl-galactosyl-glucosyl-inner core oligosaccharide lipid A + ADP-L-glycero-D-manno-heptose → ADP + core oligosaccharide lipid A | cytosol_0 | - | unknown gene | -
rxn09341_c0: UDP-N-acetyl-D-glucosamine pyrophosphohydrolase (periplasm) | 2 H+ + N-Acetyl-D-glucosamine1-phosphate + UMP → UDP-N-acetylglucosamine + H2O | cytosol_0 | 3.6.1.45 | unknown gene | -
rxn00137_c0: Adenosine 3 5 bisphosphate 3 phosphohydrolase | H2O + Adenosine 3-5-bisphosphate → Phosphate + AMP | cytosol_0 | 3.1.3.7 | unknown gene | -
rxn04675_c0: menaquinone biosynthesis protein related | 2-Oxoglutarate + H+ + Isochorismate → SHCHC + CO2 + Pyruvate | cytosol_0 | 2.5.1.64, 4.1.1.71, 4.1.3.- | unknown gene | -
rxn00460_c0: UTP pyruvate 2 O phosphotransferase | Pyruvate + UTP → UDP + Phosphoenolpyruvate + H+ | cytosol_0 | 2.7.1.40 | Brevinemataceae_MAG_01__testmultiplegenomes.RAST.CDS.18 | -
rxn00411_c0: CTP pyruvate 2 O phosphotransferase | Pyruvate + CTP → Phosphoenolpyruvate + H+ + CDP | cytosol_0 | 2.7.1.40 | Brevinemataceae_MAG_01__testmultiplegenomes.RAST.CDS.18 | -
rxn02898_c0: O-Succinylbenzoyl-CoA 1,4-dihydroxy-2-naphthoate-lyase | Succinylbenzoyl-CoA → CoA + 1-4-Dihydroxy-2-naphthoate | cytosol_0 | 4.1.3.36 | unknown gene | -
rxn12225_c0: 2-octaprenylphenol hydroxylase | 2 2-Octaprenylphenol + O2 → 2 2-Octaprenyl-6-hydroxyphenol | cytosol_0 | - | unknown gene | -
rxn05293_c0: 2C methyl D erythritol 2 4 cyclodiphosphate dehydratase | H+ + NADH + 2-C-methyl-D-erythritol2-4-cyclodiphosphate → 1-Hydroxy-2-methyl-2-butenyl 4-diphosphate + H2O + NAD | cytosol_0 | - | unknown gene | -
rxn12008_c0: rxn12008 | Isopentenyldiphosphate + all-trans-Heptaprenyl diphosphate → PPi + Farnesylfarnesylgeraniol + H+ | cytosol_0 | 2.5.1.- | unknown gene | -
rxn08299_c0: diacylglycerol kinase (n-C18:0) | ATP + 1,2-Diacyl-sn-glycerol dioctadecanoyl → 1,2-dioctadecanoyl-sn-glycerol 3-phosphate + ADP | cytosol_0 | 2.7.1.107 | unknown gene | -
rxn08224_c0: cardiolipin hydrolase (periplasm, n-C18:0) | 1,2-dioctadecanoyl-sn-glycerol 3-phosphate + Phosphatidylglycerol dioctadecanoyl → cardiolipin tetraoctadecanoyl + H2O | cytosol_0 | - | unknown gene | -
rxn08231_c0: cardiolipin synthase (periplasmic, n-C18:0) | Glycerol + cardiolipin tetraoctadecanoyl → 2 Phosphatidylglycerol dioctadecanoyl | cytosol_0 | - | unknown gene | -
rxn10336_c0: stearoyl-cardiolipin synthase | 2 Phosphatidylglycerol dioctadecanoyl → Stearoylcardiolipin (B. subtilis) + Glycerol | cytosol_0 | - | unknown gene | -
rxn08204_c0: CDP-Diacylglycerol pyrophostatase (n-C18:0) | 1,2-dioctadecanoyl-sn-glycerol 3-phosphate + CMP + H+ → CDP-1,2-dioctadecanoylglycerol + H2O | cytosol_0 | 3.6.1.26 | unknown gene | -
rxn09113_c0: Phosphatidylglycerol synthase (n-C18:0) | Glycerol-3-phosphate + CDP-1,2-dioctadecanoylglycerol ⇌ CMP + Phosphatidylglycerophosphate dioctadecanoyl | cytosol_0 | 2.7.8.5 | Brevinemataceae_MAG_01__testmultiplegenomes.RAST.CDS.660 | -
rxn09106_c0: phosphatidylglycerol phosphate phosphatase (n-C18:0) | Phosphatidylglycerophosphate dioctadecanoyl + H2O → H+ + Phosphatidylglycerol dioctadecanoyl + Phosphate | cytosol_0 | 3.1.3.27 | unknown gene | -
rxn09210_c0: Phosphatidylserine syntase (n-C18:0) | L-Serine + CDP-1,2-dioctadecanoylglycerol → 2 H+ + CMP + phosphatidylserine dioctadecanoyl | cytosol_0 | 2.7.8.8 | unknown gene | -
rxn09202_c0: Phosphatidylserine decarboxylase (n-C18:0) | phosphatidylserine dioctadecanoyl + 2 H+ → CO2 + phosphatidylethanolamine dioctadecanoyl | cytosol_0 | 4.1.1.65 | unknown gene | -

Genes: Brevinemataceae_MAG_01__testmultiplegenomes.RAST.CDS.798, Brevinemataceae_MAG_01__testmultiplegenomes.RAST.CDS.97, Brevinemataceae_MAG_01__testmultiplegenomes.RAST.CDS.1047, Brevinemataceae_MAG_01__testmultiplegenomes.RAST.CDS.355, Brevinemataceae_MAG_01__testmultiplegenomes.RAST.CDS.941, Brevinemataceae_MAG_01__testmultiplegenomes.RAST.CDS.357, Brevinemataceae_MAG_01__testmultiplegenomes.RAST.CDS.356, Brevinemataceae_MAG_01__testmultiplegenomes.RAST.CDS.936, Brevinemataceae_MAG_01__testmultiplegenomes.RAST.CDS.632, Brevinemataceae_MAG_01__testmultiplegenomes.RAST.CDS.991, Brevinemataceae_MAG_01__testmultiplegenomes.RAST.CDS.40, Brevinemataceae_MAG_01__testmultiplegenomes.RAST.CDS.592, Brevinemataceae_MAG_01__testmultiplegenomes.RAST.CDS.1014, Brevinemataceae_MAG_01__testmultiplegenomes.RAST.CDS.903, Brevinemataceae_MAG_01__testmultiplegenomes.RAST.CDS.635, Brevinemataceae_MAG_01__testmultiplegenomes.RAST.CDS.725, Brevinemataceae_MAG_01__testmultiplegenomes.RAST.CDS.660, Brevinemataceae_MAG_01__testmultiplegenomes.RAST.CDS.926, Brevinemataceae_MAG_01__testmultiplegenomes.RAST.CDS.1012, Brevinemataceae_MAG_01__testmultiplegenomes.RAST.CDS.18, Brevinemataceae_MAG_01__testmultiplegenomes.RAST.CDS.778, Brevinemataceae_MAG_01__testmultiplegenomes.RAST.CDS.905, Brevinemataceae_MAG_01__testmultiplegenomes.RAST.CDS.224, Brevinemataceae_MAG_01__testmultiplegenomes.RAST.CDS.9, Brevinemataceae_MAG_01__testmultiplegenomes.RAST.CDS.907, Brevinemataceae_MAG_01__testmultiplegenomes.RAST.CDS.367, Brevinemataceae_MAG_01__testmultiplegenomes.RAST.CDS.268, Brevinemataceae_MAG_01__testmultiplegenomes.RAST.CDS.944, Brevinemataceae_MAG_01__testmultiplegenomes.RAST.CDS.943, Brevinemataceae_MAG_01__testmultiplegenomes.RAST.CDS.25, Brevinemataceae_MAG_01__testmultiplegenomes.RAST.CDS.330, Brevinemataceae_MAG_01__testmultiplegenomes.RAST.CDS.309, Brevinemataceae_MAG_01__testmultiplegenomes.RAST.CDS.331, Brevinemataceae_MAG_01__testmultiplegenomes.RAST.CDS.496, Brevinemataceae_MAG_01__testmultiplegenomes.RAST.CDS.332, Brevinemataceae_MAG_01__testmultiplegenomes.RAST.CDS.26, Brevinemataceae_MAG_01__testmultiplegenomes.RAST.CDS.790, Brevinemataceae_MAG_01__testmultiplegenomes.RAST.CDS.673, Brevinemataceae_MAG_01__testmultiplegenomes.RAST.CDS.760, Brevinemataceae_MAG_01__testmultiplegenomes.RAST.CDS.543, Brevinemataceae_MAG_01__testmultiplegenomes.RAST.CDS.611, Brevinemataceae_MAG_01__testmultiplegenomes.RAST.CDS.422, Brevinemataceae_MAG_01__testmultiplegenomes.RAST.CDS.980, Brevinemataceae_MAG_01__testmultiplegenomes.RAST.CDS.431, Brevinemataceae_MAG_01__testmultiplegenomes.RAST.CDS.758, Brevinemataceae_MAG_01__testmultiplegenomes.RAST.CDS.421, Brevinemataceae_MAG_01__testmultiplegenomes.RAST.CDS.432, Brevinemataceae_MAG_01__testmultiplegenomes.RAST.CDS.392, Brevinemataceae_MAG_01__testmultiplegenomes.RAST.CDS.1021, Brevinemataceae_MAG_01__testmultiplegenomes.RAST.CDS.735, Brevinemataceae_MAG_01__testmultiplegenomes.RAST.CDS.581, Brevinemataceae_MAG_01__testmultiplegenomes.RAST.CDS.423, Brevinemataceae_MAG_01__testmultiplegenomes.RAST.CDS.711, Brevinemataceae_MAG_01__testmultiplegenomes.RAST.CDS.329, Brevinemataceae_MAG_01__testmultiplegenomes.RAST.CDS.738, Brevinemataceae_MAG_01__testmultiplegenomes.RAST.CDS.605, Brevinemataceae_MAG_01__testmultiplegenomes.RAST.CDS.669, Brevinemataceae_MAG_01__testmultiplegenomes.RAST.CDS.1042, Brevinemataceae_MAG_01__testmultiplegenomes.RAST.CDS.282, Brevinemataceae_MAG_01__testmultiplegenomes.RAST.CDS.541, Brevinemataceae_MAG_01__testmultiplegenomes.RAST.CDS.333, Brevinemataceae_MAG_01__testmultiplegenomes.RAST.CDS.938, Brevinemataceae_MAG_01__testmultiplegenomes.RAST.CDS.557, Brevinemataceae_MAG_01__testmultiplegenomes.RAST.CDS.893, Brevinemataceae_MAG_01__testmultiplegenomes.RAST.CDS.446, Brevinemataceae_MAG_01__testmultiplegenomes.RAST.CDS.482, Brevinemataceae_MAG_01__testmultiplegenomes.RAST.CDS.596, Brevinemataceae_MAG_01__testmultiplegenomes.RAST.CDS.788, Brevinemataceae_MAG_01__testmultiplegenomes.RAST.CDS.1062, Brevinemataceae_MAG_01__testmultiplegenomes.RAST.CDS.906, Brevinemataceae_MAG_01__testmultiplegenomes.RAST.CDS.426, Brevinemataceae_MAG_01__testmultiplegenomes.RAST.CDS.1046, Brevinemataceae_MAG_01__testmultiplegenomes.RAST.CDS.952, Brevinemataceae_MAG_01__testmultiplegenomes.RAST.CDS.876, Brevinemataceae_MAG_01__testmultiplegenomes.RAST.CDS.198, Brevinemataceae_MAG_01__testmultiplegenomes.RAST.CDS.752, Brevinemataceae_MAG_01__testmultiplegenomes.RAST.CDS.505